thiazole component of thiamine diphosphate biosynthesis I in Prevotella sp.
Subsystem of Prevotella_sp._TF2-5_[PrespTF25_FD]-draft (thh32/MiMiC2), a genome-scale metabolic model of Prevotella sp.. It holds 3 reactions and 5 genes.

reaction | equation | compartment | EC | gene rule | PMID
rxn03909_c0: 1-Deoxy-D-xylulose-5-phosphate pyruvate-lyase (carboxylating) | H+ + Pyruvate + Glyceraldehyde3-phosphate -> CO2 + 1-deoxy-D-xylulose5-phosphate | cytosol | 2.2.1.7, 4.1.3.37 | scaffold00003_77023_75170 or scaffold00006_5306_6220 or scaffold00006_4326_5153 or scaffold00013_50758_51672 | -
rxn25837_c0: RXN-9787 | L-Cysteine + a [ThiI sulfur-carrier protein]-L-cysteine -> L-Alanine + a ThiI persulfide | cytosol | 2.8.1.7 | scaffold00001_291653_292852 | -
rxn25838_c0: RXN-9788 | 2 Reducedferredoxin + a ThiI persulfide + Adenylated-ThiS-Proteins -> AMP + 2 Oxidizedferredoxin + a [ThiI sulfur-carrier protein]-L-cysteine + C-terminal Gly-NH-CH(2)-C(O)SH residue | cytosol | 2.8.1.7 | scaffold00001_291653_292852 | -

Genes: scaffold00003_77023_75170, scaffold00006_5306_6220, scaffold00006_4326_5153, scaffold00013_50758_51672, scaffold00001_291653_292852